Auxin biosynthesis|Aromatic amino acid degradation in an organism or community that the file does not name
Subsystem of AAA041L13Balanced (celawson87/reverseEcology), a genome-scale metabolic model of an organism or community that the file does not name. It holds 3 reactions and 1 gene.

reaction | equation | compartment | EC | gene rule | PMID
rxn00497: L-Phenylalanine carboxy-lyase | H+ + L-Phenylalanine -> Phenethylamine + CO2 | cytoplasm | 4.1.1.28, 4.1.1.53 | kb|g.236169.CDS.1203 | -
rxn00529: L-Tyrosine carboxy-lyase | H+ + L-Tyrosine -> CO2 + Tyramine | cytoplasm | 4.1.1.25, 4.1.1.28 | kb|g.236169.CDS.1203 | -
rxn00484: L-Tryptophan decarboxy-lyase | H+ + L-Tryptophan -> CO2 + Tryptamine | cytoplasm | 4.1.1.28 | kb|g.236169.CDS.1203 | -